filtered-Reactions.tbl (DriesClose/Validation-PaRMMoSaHN): 5,6-dimethylbenzimidazole biosynthesis I (aerobic)
Organism: an organism or community that the file does not name
3 reactions and 2 genes.

- Riboflavin + ATP → H+ + ADP + FMN in the cytosol. ATP:riboflavin 5'-phosphotransferase (EC 2.7.1.26), encoded by EGBHEG_19700.
- 2 H+ + NADH + FMN → NAD + FMNH2 in the cytosol. FMNH2:NAD+ oxidoreductase (EC 1.5.1.39), encoded by EGBHEG_05140.
- 2 H+ + NADPH + FMN → NADP + FMNH2 in the cytosol. FMNH2:NADP+ oxidoreductase (EC 1.5.1.39), encoded by EGBHEG_05140.